One subsystem of bin_022 (David-Lee86/min-com-choc), a genome-scale metabolic model of an organism or community that the file does not name: 4 reactions and 3 genes.

- an N10-formyltetrahydrofolate + H2O → a tetrahydrofolate + formate + H+ in the cytosol. 10-Formyltetrahydrofolate amidohydrolase, encoded by bin_022_contig46_174576_175454_+.
- formaldehyde + a tetrahydrofolate → a 5,10-methylenetetrahydrofolate + H2O in the cytosol. formaldehyde thf binding, no gene assigned.
- a 5,10-methylenetetrahydrofolate + NADP+ ⇌ a 5,10-methenyltetrahydrofolate + NADPH in the cytosol. 5,10-methylenetetrahydrofolate:NADP+ oxidoreductase, encoded by (bin_022_contig14_105325_105888_-) or (bin_022_contig14_105842_106249_-).
- a 5,10-methenyltetrahydrofolate + H2O ⇌ an N10-formyltetrahydrofolate + H+ in the cytosol. 5,10-Methenyltetrahydrofolate 5-hydrolase(decyclizing), encoded by (bin_022_contig14_105325_105888_-) or (bin_022_contig14_105842_106249_-).

Genes: bin_022_contig46_174576_175454_+, bin_022_contig14_105325_105888_-, bin_022_contig14_105842_106249_-

Subsystem: formaldehyde oxidation VII (THF pathway)